One subsystem of Path2Models BMID000000140401, a genome-scale metabolic model of Geobacter sp. (strain M18): 1 reaction and 3 genes.
The model assigns no subsystems; reactions are grouped by the KEGG pathway of their KEGG reaction, so a group may be only a fragment of its pathway. Arrows are two-way because the pipeline did not curate directions.

reaction | equation | compartment | EC | gene rule | PMID
sedoheptulose-7-phosphate:D-glyceraldehyde-3-phosphate glycolaldehydetransferase | sedoheptulose 7-phosphate(2-) + 1-deoxy-1-imino-D-erythrose 4-phosphate <-> 3-amino-3-deoxy-D-fructose 6-phosphate + D-ribose 5-phosphate | intracellular | 2.2.1.-, 2.2.1.1 | GM18_0316 or GM18_0317 or GM18_1241 | -

Subsystem: Biosynthesis of ansamycins